One subsystem of AGORA2 Staphylococcus aureus subsp aureus 21266, a genome-scale metabolic model of Staphylococcus aureus subsp aureus 21266, version 2.01: 73 reactions and 30 genes.

- N-Acetyl-beta-D-mannosaminyl-1,4-N-acetyl-D- glucosaminyldiphosphoundecaprenol + 45 CDPglycerol ⇌ 45 CMP + 45 H+ + Prenol-45n teichoic acid in the cytosol. CDP-glycerol polyglycerophosphate glycerophosphotransferase, encoded by SA21266_RS04700 and unknown gene. MetaNetX MNXR28650.
- 45 D-alanine + 45 ATP + Prenol-45n teichoic acid → 45 AMP + 45 H2O + 45 Diphosphate + Prenol-45n teichoic acid-alanine substituted in the cytosol. D-alanine-polyphosphoribitol ligase, encoded by SA21266_RS12180 and SA21266_RS12200 and unknown gene and SA21266_RS12185. MetaNetX MNXR28649.
- Peptidoglycan polymer (n-1 subunits) + Prenol-45n teichoic acid-alanine substituted ⇌ glycerol teichoic acid (n=45), linked, D-ala substituted + Undecaprenyl phosphate in the cytosol. Teichoic acid D-alanine substituted export, encoded by (SA21266_RS15695 or SA21266_RS04695) and (SA21266_RS15690 or SA21266_RS04690). MetaNetX MNXR28654.
- UDP-N-acetyl-alpha-D-glucosamine(2-) + Undecaprenyl phosphate → UMP + Undecaprenyl diphospho N-acetyl-glucosamine in the cytosol. UDP-N-acetylglucosamine:undecaprenylphosphate N-acetylglucosamine -1-phosphate transferase (EC 2.7.8.33), encoded by SA21266_RS14405. MetaNetX MNXR81467.
- H2O + 30 UDP-N-acetyl-D-galactosamine(2-) + 30 UDPglucose ⇌ minor teichoic acid (acetylgalactosamine glucose phosphate, n=30) + 30 UDP + 30 UMP in the cytosol. Minor teichoic acid synthesis (n=30), no gene assigned. MetaNetX MNXR84311.
- 45 UDP-N-acetyl-D-galactosamine(2-) + 45 UDP-D-glucuronate ⇌ 45 H+ + teichuronic acid (GlcA + GalNac, 45 repeating unit) + 45 UDP + 45 UMP in the cytosol. teichuronic acid n=45 unlinked GalNAc-GlcA repeated, encoded by unknown genes and SA21266_RS06885. MetaNetX MNXR67395.
- UDP-N-acetylmuramoyl-L-alanyl-gamma-D-glutamyl-L-lysyl-D-alanyl-D-alanine + Undecaprenyl phosphate → Undecaprenyl-diphospho-N-acetylmuramoyl-L-alanyl-gamma-D-glutamyl-L-lysyl-D-alanyl-D-alanine + UMP in the cytosol. phospho-N-acetylmuramoyl-pentapeptide-transferase (gamma-glutamate) (EC 2.7.8.13), encoded by SA21266_RS10900. MetaNetX MNXR55822.
- Undecaprenyl phosphate + UDP-N-acetylmuramoyl-L-alanyl-D-glutamyl-meso-2,6-diaminopimeloyl-D-alanyl-D-alanine → Undecaprenyl-diphospho-N-acetylmuramoyl-L-alanyl-D-glutamyl-meso-2,6-diaminopimeloyl-D-alanyl-D-alanine + UMP in the cytosol. phospho-N-acetylmuramoyl-pentapeptide-transferase (meso-2,6-diaminopimelate) (EC 2.7.8.13), encoded by SA21266_RS10900. MetaNetX MNXR4101.
- UDP-N-acetyl-alpha-D-glucosamine(2-) + Undecaprenyl-diphospho-N-acetylmuramoyl-L-alanyl-D-glutamyl-meso-2,6-diaminopimeloyl-D-alanyl-D-alanine → H+ + Undecaprenyl-diphospho-N-acetylmuramoyl-(N-acetylglucosamine)-L-ala-D-glu-meso-2,6-diaminopimeloyl-D-ala-D-ala + UDP in the cytosol. UDP-N-acetylglucosamine-N-acetylmuramyl-(pentapeptide)pyrophosphoryl-undecaprenol N-acetylglucosamine transferase (EC 2.4.1.227), no gene assigned. MetaNetX MNXR55985.
- ATP + Ammonium + Undecaprenyl-diphospho-N-acetylmuramoyl-(N-acetylglucosamine)-L-ala-D-glu-meso-2,6-diaminopimeloyl-D-ala-D-ala → ADP + H+ + phosphate + Undecaprenyl-diphospho-N-acetylmuramoyl-(N-acetylglucosamine)-L-alanyl-D-glutaminyl-meso-2,6-diaminopimeloyl-D-alanyl-D-alanine in the cytosol. glutamine synthetase (uaagmda) (EC 6.3.1.2), encoded by SA21266_RS10270. MetaNetX MNXR83021.
- Peptidoglycan polymer (n-1 subunits) + H+ + Undecaprenyl-diphospho-N-acetylmuramoyl-(N-acetylglucosamine)-L-ala-D-glu-meso-2,6-diaminopimeloyl-D-ala-D-ala → Peptidoglycan polymer (n subunits) + CO2 + Undecaprenyl diphosphate in the cytosol. Peptidoglycan subunit synthesis, encoded by SA21266_RS08630 or SA21266_RS09475. MetaNetX MNXR67415.
- H2O + Undecaprenyl diphosphate → H+ + phosphate + Undecaprenyl phosphate in the cytosol. undecaprenyl-diphosphatase (EC 3.6.1.27), encoded by SA21266_RS14740. MetaNetX MNXR55989.
- Peptidoglycan polymer (n-1 subunits) + Prenol-45n teichoic acid-glucose substituted ⇌ glycerol teichoic acid (n=45), linked, glucose substituted + Undecaprenyl phosphate in the cytosol. Teichoic acid glucose substituted export, encoded by (SA21266_RS15690 or SA21266_RS04690) and (SA21266_RS15695 or SA21266_RS04695). MetaNetX MNXR28653.
- Peptidoglycan polymer (n-1 subunits) + Prenol-45n teichoic acid ⇌ glycerol teichoic acid (n=45), linked, unsubstituted + Undecaprenyl phosphate in the cytosol. Teichoic acid unsubstituted export, encoded by (SA21266_RS04695 or SA21266_RS15695) and (SA21266_RS15690 or SA21266_RS04690). MetaNetX MNXR28652.
- Prenol-45n teichoic acid + 45 UDPglucose ⇌ 45 H+ + Prenol-45n teichoic acid-glucose substituted + 45 UDP in the cytosol. Polyglycerol-phosphate alpha-glucosyltransferase, encoded by SA21266_RS04950 or SA21266_RS13810 or SA21266_RS13815 or SA21266_RS17570. MetaNetX MNXR80491.
- Acetyl-CoA + D-Glucosamine 1-phosphate → N-Acetyl-D-glucosamine 1-phosphate + CoA + H+ in the cytosol. glucosamine-1-phosphate N-acetyltransferase (EC 2.3.1.157), encoded by 904747.3.382_5_4.peg. MetaNetX MNXR2417.
- ATP + Ammonium + Undecaprenyl-diphospho-N-acetylmuramoyl-(N-acetylglucosamine)-L-alanyl-D-glutamyl-L-lysyl-D-alanyl-D-alanine → ADP + H+ + phosphate + Undecaprenyl-diphospho-N-acetylmuramoyl-(N-acetylglucosamine)-L-alanyl-D-glutaminyl-L-lysyl-D-alanyl-D-alanine in the cytosol. glutamine synthetase (uaaAgld) (EC 6.3.1.2), encoded by SA21266_RS10270. MetaNetX MNXR83019.
- ATP + Ammonium + Undecaprenyl-diphospho-N-acetylmuramoyl-(N-acetylglucosamine)-L-alanyl-gamma-D-glutamyl-L-lysyl-D-alanyl-D-alanine → ADP + H+ + phosphate + Undecaprenyl-diphospho-N-acetylmuramoyl-(N-acetylglucosamine)-L-alanyl-D-isoglutaminyl-L-lysyl-D-alanyl-D-alanine in the cytosol. glutamine synthetase (uaaGgla) (EC 6.3.1.2), encoded by SA21266_RS10270. MetaNetX MNXR83020.
- Glycerol 3-phosphate + fa6coa,Iso-C16:0 CoA Isohexadecanoyl-CoA ⇌ 1-hexadecanoyl-sn-glycerol 3-phosphate + CoA in the cytosol. Hexadecanoyl(palmitoyl)-glycerol-3-phosphate O-acyltransferase, encoded by SA21266_RS09985 and SA21266_RS18055. MetaNetX MNXR80496.
- 1,2-Diisoheptadecanoyl-sn-glycerol + UDPglucose ⇌ H+ + Monoglucosyl-1,2 diisoheptadecanoylglycerol + UDP in the cytosol. isoheptadecanoyl-UDP-glucosyltransferase (monoglucosyl), encoded by SA21266_RS11775. MetaNetX MNXR80528.
- Monoglucosyl-1,2 diisoheptadecanoylglycerol + UDPglucose ⇌ Diglucosyl-1,2 diisoheptadecanoylglycerol + H+ + UDP in the cytosol. isoheptadecanoyl-UDP-glucosyltransferase (diglucosyl), encoded by SA21266_RS11775. MetaNetX MNXR80519.
- 24 CDPglycerol + Diglucosyl-1,2 diisoheptadecanoylglycerol ⇌ 24 CMP + 24 H+ + Isoheptadecanoyllipoteichoic acid (n=24), linked, unsubstituted in the cytosol. isoheptadecanoyl-lipoteichoic acid synthesis (n=24), linked, unsubstituted (EC 2.7.8.12), no gene assigned. MetaNetX MNXR28749.
- Isoheptadecanoyllipoteichoic acid (n=24), linked, unsubstituted + 24 UDPglucose ⇌ 24 H+ + Isoheptadecanoyllipoteichoic acid (n=24), linked, glucose substituted + 24 UDP in the cytosol. Isoheptadecanoyl-lipoteichoic acid synthesis n=24 linked glucose substituted, encoded by SA21266_RS04950 or SA21266_RS13810 or SA21266_RS13815 or SA21266_RS17570. MetaNetX MNXR80537.
- 24 D-alanine + 24 ATP + Isoheptadecanoyllipoteichoic acid (n=24), linked, unsubstituted → 24 AMP + 24 H2O + Isoheptadecanoyllipoteichoic acid (n=24), linked, D-alanine substituted + 24 Diphosphate in the cytosol. Isoheptadecanoyl-lipoteichoic acid synthesis n=24 unlinked D-alanine substituted, encoded by SA21266_RS12180. MetaNetX MNXR28776.
- Isoheptadecanoyllipoteichoic acid (n=24), linked, unsubstituted + 24 UDP-N-acetyl-alpha-D-glucosamine(2-) ⇌ 24 H+ + Isoheptadecanoyllipoteichoic acid (n=24), linked, N-acetyl-D-glucosamine + 24 UDP in the cytosol. isoheptadecanoyl-lipoteichoic acid synthesis (n=24), linked, N-acetylglucosamine substituted (EC 2.7.8.-), encoded by SA21266_RS14405. MetaNetX MNXR67457.
- 1,2-Diisopentadecanoyl-sn-glycerol + UDPglucose ⇌ H+ + Monoglucosyl-1,2 diisopentadecanoylglycerol + UDP in the cytosol. isopentadecanoyl-UDP-glucosyltransferase (monoglucosyl), encoded by SA21266_RS11775. MetaNetX MNXR80531.
- Monoglucosyl-1,2 diisopentadecanoylglycerol + UDPglucose ⇌ Diglucosyl-1,2 diisopentadecanoylglycerol + H+ + UDP in the cytosol. isopentadecanoyl-UDP-glucosyltransferase (diglucosyl), encoded by SA21266_RS11775. MetaNetX MNXR80522.
- 1,2-Diisotetradecanoyl-sn-glycerol + UDPglucose ⇌ H+ + Monoglucosyl-1,2 diisotetradecanoylglycerol + UDP in the cytosol. isotetradecanoyl-UDP-glucosyltransferase (monoglucosyl), encoded by SA21266_RS11775. MetaNetX MNXR80530.
- Monoglucosyl-1,2 diisotetradecanoylglycerol + UDPglucose ⇌ Diglucosyl-1,2 diisotetradecanoylglycerol + H+ + UDP in the cytosol. isotetradecanoyl-UDP-glucosyltransferase (diglucosyl), encoded by SA21266_RS11775. MetaNetX MNXR80521.
- 1,2-Diisohexadecanoyl-sn-glycerol + UDPglucose ⇌ H+ + Monoglucosyl-1,2 diisohexadecanoylglycerol + UDP in the cytosol. isohexadecanoyl-UDP-glucosyltransferase (monoglucosyl), encoded by SA21266_RS11775. MetaNetX MNXR80533.
- Monoglucosyl-1,2 diisohexadecanoylglycerol + UDPglucose ⇌ Diglucosyl-1,2 diisohexadecanoylglycerol + H+ + UDP in the cytosol. isohexadecanoyl-UDP-glucosyltransferase (diglucosyl), encoded by SA21266_RS11775. MetaNetX MNXR80524.
- 1,2-Diacyl-sn-glycerol (ditetradecanoyl, n-C14:0) + UDPglucose ⇌ H+ + Monoglucosyl-1,2 dimyristoylglycerol + UDP in the cytosol. Myristoyl-UDP-glucosyltransferase monoglucosyl, encoded by SA21266_RS11775. MetaNetX MNXR80526.
- Monoglucosyl-1,2 dimyristoylglycerol + UDPglucose ⇌ Diglucosyl-1,2 dimyristoylglycerol + H+ + UDP in the cytosol. Myristoyl-UDP-glucosyltransferase diglucosyl, encoded by SA21266_RS11775. MetaNetX MNXR80517.
- D-Glucosamine 1-phosphate ⇌ D-Glucosamine 6-phosphate in the cytosol. phosphoglucosamine mutase (EC 5.4.2.10), encoded by 904747.3.1997_3.peg or 904747.3.224_3.peg. MetaNetX MNXR4183.
- 1,2-Diacyl-sn-glycerol (dihexadecanoyl, n-C16:0) + UDPglucose ⇌ H+ + Monoglucosyl-1,2 dipalmitoylglycerol + UDP in the cytosol. Palmitoyl-UDP-glucosyltransferase monoglucosyl, encoded by SA21266_RS11775. MetaNetX MNXR80525.
- Monoglucosyl-1,2 dipalmitoylglycerol + UDPglucose ⇌ Diglucosyl-1,2 dipalmitoylglycerol + H+ + UDP in the cytosol. Palmitoyl-UDP-glucosyltransferase diglucosyl, encoded by SA21266_RS11775. MetaNetX MNXR80516.
- Glycerol 3-phosphate + Stearoyl-CoA (n-C18:0CoA) → 1-octadecanoyl-sn-glycerol 3-phosphate + CoA in the cytosol. Stearoyl-glycerol-3-phosphate O-acyltransferase, encoded by SA21266_RS18055 and SA21266_RS09985. MetaNetX MNXR92341.
- 1,2-Diacyl-sn-glycerol (dioctadecanoyl, n-C18:0) + UDPglucose → H+ + Monoglucosyl-1,2 distearoylglycerol + UDP in the cytosol. Stearoyl-UDP-glucosyltransferase monoglucosyl, encoded by SA21266_RS11775. MetaNetX MNXR94335.
- Monoglucosyl-1,2 distearoylglycerol + UDPglucose → Diglucosyl-1,2 distearoylglycerol + H+ + UDP in the cytosol. Stearoyl-UDP-glucosyltransferase diglucosyl, encoded by SA21266_RS11775. MetaNetX MNXR80518.
- 24 CDPglycerol + Diglucosyl-1,2 distearoylglycerol ⇌ 24 CMP + 24 H+ + Stearoyllipoteichoic acid (n=24), linked, unsubstituted in the cytosol. stearoyl-lipoteichoic acid synthesis (n=24), linked, unsubstituted (EC 2.7.8.12), no gene assigned. MetaNetX MNXR28748.
- Stearoyllipoteichoic acid (n=24), linked, unsubstituted + 24 UDPglucose ⇌ 24 H+ + Stearoyllipoteichoic acid (n=24), linked, glucose substituted + 24 UDP in the cytosol. Stearoyl-lipoteichoic acsd synthesis n=24 linked glucose substituted, encoded by SA21266_RS04950 or SA21266_RS13810 or SA21266_RS13815 or SA21266_RS17570. MetaNetX MNXR80536.
- 24 D-alanine + 24 ATP + Stearoyllipoteichoic acid (n=24), linked, unsubstituted → 24 AMP + 24 H2O + 24 Diphosphate + Stearoyllipoteichoic acid (n=24), linked, D-alanine substituted in the cytosol. Stearoyl-lipoteichoic acid synthesis n=24 unlinked D-alanine substituted, encoded by SA21266_RS12180. MetaNetX MNXR28775.
- Stearoyllipoteichoic acid (n=24), linked, unsubstituted + 24 UDP-N-acetyl-alpha-D-glucosamine(2-) ⇌ 24 H+ + Stearoyllipoteichoic acid (n=24), linked, N-acetyl-D-glucosamine + 24 UDP in the cytosol. stearoyl-lipoteichoic acid synthesis (n=24), linked, N-acetylglucosamine substituted (EC 2.7.8.-), encoded by SA21266_RS14405. MetaNetX MNXR67456.
- Glycerol 3-phosphate + Tetradecanoyl-CoA (n-C14:0CoA) ⇌ 1-tetradecanoyl-sn-glycerol 3-phosphate + CoA in the cytosol. Tetradecanoyl-CoA(myristoyl)-glycerol-3-phosphate O-acyltransferase, encoded by SA21266_RS09985 and SA21266_RS18055. MetaNetX MNXR28660.
- 24 CDPglycerol + Diglucosyl-1,2 dianteisoheptadecanoylglycerol ⇌ Anteisoheptadecanoyllipoteichoic acid (n=24), linked, unsubstituted + 24 CMP + 24 H+ in the cytosol. anteisoheptadecanoyl-lipoteichoic acid synthesis (n=24), linked, unsubstituted (EC 2.7.8.12), no gene assigned. MetaNetX MNXR28750.
- Anteisoheptadecanoyllipoteichoic acid (n=24), linked, unsubstituted + 24 UDPglucose ⇌ Anteisoheptadecanoyllipoteichoic acid (n=24), linked, glucose substituted + 24 H+ + 24 UDP in the cytosol. Anteisoheptadecanoyl-lipoteichoic acid synthesis n=24 linked glucose substituted, encoded by SA21266_RS13815 or SA21266_RS17570 or SA21266_RS04950 or SA21266_RS13810. MetaNetX MNXR80538.
- Anteisoheptadecanoyllipoteichoic acid (n=24), linked, unsubstituted + 24 D-alanine + 24 ATP → Anteisoheptadecanoyllipoteichoic acid (n=24), linked, D-alanine substituted + 24 AMP + 24 H2O + 24 Diphosphate in the cytosol. Anteisoheptadecanoyl-lipoteichoic acid synthesis n=24 unlinked D-alanine substituted, encoded by SA21266_RS12180. MetaNetX MNXR28777.
- Anteisoheptadecanoyllipoteichoic acid (n=24), linked, unsubstituted + 24 UDP-N-acetyl-alpha-D-glucosamine(2-) ⇌ Anteisoheptadecanoyllipoteichoic acid (n=24), linked, N-acetyl-D-glucosamine + 24 H+ + 24 UDP in the cytosol. anteisoheptadecanoyl-lipoteichoic acid synthesis (n=24), linked, N-acetylglucosamine substituted (EC 2.7.8.-), encoded by SA21266_RS14405. MetaNetX MNXR67458.
- Myristoyllipoteichoic acid (n=24), linked, unsubstituted + 24 UDPglucose ⇌ 24 H+ + Myristoyllipoteichoic acid (n=24), linked, glucose substituted + 24 UDP in the cytosol. Myristoyl-lipoteichoic acid synthesis n=24 linked glucose substituted, encoded by SA21266_RS17570 or SA21266_RS13815 or SA21266_RS13810 or SA21266_RS04950. MetaNetX MNXR80535.
- Palmitoyllipoteichoic acid (n=24), linked, unsubstituted + 24 UDPglucose ⇌ 24 H+ + Palmitoyllipoteichoic acid (n=24), linked, glucose substituted + 24 UDP in the cytosol. Palmitoyl-lipoteichoic acid synthesis n=24 linked glucose substituted, encoded by SA21266_RS13810 or SA21266_RS04950 or SA21266_RS17570 or SA21266_RS13815. MetaNetX MNXR80534.
- Anteisopentadecanoyllipoteichoic acid (n=24), linked, unsubstituted + 24 UDPglucose ⇌ Anteisopentadecanoyllipoteichoic acid (n=24), linked, glucose substituted + 24 H+ + 24 UDP in the cytosol. Anteisopentadecanoyl-lipoteichoic acid synthesis n=24 linked glucose substituted, encoded by SA21266_RS13810 or SA21266_RS04950 or SA21266_RS17570 or SA21266_RS13815. MetaNetX MNXR80541.
- Isotetradecanoyllipoteichoic acid (n=24), linked, unsubstituted + 24 UDPglucose ⇌ 24 H+ + Isotetradecanoyllipoteichoic acid (n=24), linked, glucose substituted + 24 UDP in the cytosol. Isotetradecanoyl-lipoteichoic acid synthesis n=24 linked glucose substituted, encoded by SA21266_RS04950 or SA21266_RS13810 or SA21266_RS13815 or SA21266_RS17570. MetaNetX MNXR80539.
- Isopentadecanoyllipoteichoic acid (n=24), linked, unsubstituted + 24 UDPglucose ⇌ 24 H+ + Isopentadecanoyllipoteichoic acid (n=24), linked, glucose substituted + 24 UDP in the cytosol. Isopentadecanoyl-lipoteichoic acid synthesis n=24 linked glucose substituted, encoded by SA21266_RS13815 or SA21266_RS17570 or SA21266_RS04950 or SA21266_RS13810. MetaNetX MNXR80540.
- Isohexadecanoyllipoteichoic acid (n=24), linked, unsubstituted + 24 UDPglucose ⇌ 24 H+ + Isohexadecanoyllipoteichoic acid (n=24), linked, glucose substituted + 24 UDP in the cytosol. Isohexadecanoyl-lipoteichoic acid synthesis n=24 linked glucose substituted, encoded by SA21266_RS13810 or SA21266_RS04950 or SA21266_RS17570 or SA21266_RS13815. MetaNetX MNXR80542.
- 24 D-alanine + 24 ATP + Myristoyllipoteichoic acid (n=24), linked, unsubstituted → 24 AMP + 24 H2O + Myristoyllipoteichoic acid (n=24), linked, D-alanine substituted + 24 Diphosphate in the cytosol. Myristoyl-lipoteichoic acid synthesis n=24 unlinked D-alanine substituted, encoded by SA21266_RS12180. MetaNetX MNXR94336.
- 24 D-alanine + 24 ATP + Palmitoyllipoteichoic acid (n=24), linked, unsubstituted → 24 AMP + 24 H2O + Palmitoyllipoteichoic acid (n=24), linked, D-alanine substituted + 24 Diphosphate in the cytosol. Palmitoyl-lipoteichoic acid synthesis n=24 unlinked D-alanine substituted, encoded by SA21266_RS12180. MetaNetX MNXR28773.
- Anteisopentadecanoyllipoteichoic acid (n=24), linked, unsubstituted + 24 D-alanine + 24 ATP → Anteisopentadecanoyllipoteichoic acid (n=24), linked, D-alanine substituted + 24 AMP + 24 H2O + 24 Diphosphate in the cytosol. Anteisopentadecanoyl-lipoteichoic acid synthesis n=24 unlinked D-alanine substituted, encoded by SA21266_RS12180. MetaNetX MNXR80543.
- 24 D-alanine + 24 ATP + Isotetradecanoyllipoteichoic acid (n=24), linked, unsubstituted → 24 AMP + 24 H2O + Isotetradecanoyllipoteichoic acid (n=24), linked, D-alanine substituted + 24 Diphosphate in the cytosol. Isotetradecanoyl-lipoteichoic acid synthesis n=24 unlinked D-alanine substituted, encoded by SA21266_RS12180. MetaNetX MNXR28778.
- 24 D-alanine + 24 ATP + Isopentadecanoyllipoteichoic acid (n=24), linked, unsubstituted → 24 AMP + 24 H2O + Isopentadecanoyllipoteichoic acid (n=24), linked, D-alanine substituted + 24 Diphosphate in the cytosol. Isopentadecanoyl-lipoteichoic acid synthesis n=24 unlinked D-alanine substituted, encoded by SA21266_RS12180. MetaNetX MNXR28779.
- 24 D-alanine + 24 ATP + Isohexadecanoyllipoteichoic acid (n=24), linked, unsubstituted → 24 AMP + 24 H2O + Isohexadecanoyllipoteichoic acid (n=24), linked, D-alanine substituted + 24 Diphosphate in the cytosol. Isohexadecanoyl-lipoteichoic acid synthesis n=24 unlinked D-alanine substituted, encoded by SA21266_RS12180. MetaNetX MNXR28781.
- Myristoyllipoteichoic acid (n=24), linked, unsubstituted + 24 UDP-N-acetyl-alpha-D-glucosamine(2-) ⇌ 24 H+ + Myristoyllipoteichoic acid (n=24), linked, N-acetyl-D-glucosamine + 24 UDP in the cytosol. myristoyl-lipoteichoic acid synthesis (n=24), linked, N-acetylglucosamine substituted (EC 2.7.8.-), encoded by SA21266_RS14405. MetaNetX MNXR67455.
- Palmitoyllipoteichoic acid (n=24), linked, unsubstituted + 24 UDP-N-acetyl-alpha-D-glucosamine(2-) ⇌ 24 H+ + Palmitoyllipoteichoic acid (n=24), linked, N-acetyl-D-glucosamine + 24 UDP in the cytosol. palmitoyl-lipoteichoic acid synthesis (n=24), linked, N-acetylglucosamine substituted (EC 2.7.8.-), encoded by SA21266_RS14405. MetaNetX MNXR67454.
- Anteisopentadecanoyllipoteichoic acid (n=24), linked, unsubstituted + 24 UDP-N-acetyl-alpha-D-glucosamine(2-) ⇌ Anteisopentadecanoyllipoteichoic acid (n=24), linked, N-acetyl-D-glucosamine + 24 H+ + 24 UDP in the cytosol. anteisopentadecanoyl-lipoteichoic acid synthesis (n=24), linked, N-acetylglucosamine substituted (EC 2.7.8.-), encoded by SA21266_RS14405. MetaNetX MNXR67461.
- Isotetradecanoyllipoteichoic acid (n=24), linked, unsubstituted + 24 UDP-N-acetyl-alpha-D-glucosamine(2-) ⇌ 24 H+ + Isotetradecanoyllipoteichoic acid (n=24), linked, N-acetyl-D-glucosamine + 24 UDP in the cytosol. isotetradecanoyl-lipoteichoic acid synthesis (n=24), linked, N-acetylglucosamine substituted (EC 2.7.8.-), encoded by SA21266_RS14405. MetaNetX MNXR67459.
- Isopentadecanoyllipoteichoic acid (n=24), linked, unsubstituted + 24 UDP-N-acetyl-alpha-D-glucosamine(2-) ⇌ 24 H+ + Isopentadecanoyllipoteichoic acid (n=24), linked, N-acetyl-D-glucosamine + 24 UDP in the cytosol. isopentadecanoyl-lipoteichoic acid synthesis (n=24), linked, N-acetylglucosamine substituted (EC 2.7.8.-), encoded by SA21266_RS14405. MetaNetX MNXR67460.
- Isohexadecanoyllipoteichoic acid (n=24), linked, unsubstituted + 24 UDP-N-acetyl-alpha-D-glucosamine(2-) ⇌ 24 H+ + Isohexadecanoyllipoteichoic acid (n=24), linked, N-acetyl-D-glucosamine + 24 UDP in the cytosol. isohexadecanoyl-lipoteichoic acid synthesis (n=24), linked, N-acetylglucosamine substituted (EC 2.7.8.-), encoded by SA21266_RS14405. MetaNetX MNXR67462.
- H+ + NADPH + UDP-N-acetyl-3-O-(1-carboxyvinyl)-D-glucosamine → NADP+ + UDP-N-acetylmuramate in the cytosol. UDP-N-acetylenolpyruvoylglucosamine reductase (EC 1.1.1.158), encoded by SA21266_RS14450. MetaNetX MNXR55988.
- L-alanine + ATP + UDP-N-acetylmuramate → ADP + H+ + phosphate + UDP-N-acetylmuramoyl-L-alanine in the cytosol. UDP-N-acetylmuramoyl-L-alanine synthetase (EC 6.3.2.8), encoded by SA21266_RS08700. MetaNetX MNXR55986.
- ATP + D-Glutamate + UDP-N-acetylmuramoyl-L-alanine → ADP + H+ + phosphate + UDP-N-acetylmuramoyl-L-alanyl-D-glutamate in the cytosol. UDP-N-acetylmuramoyl-L-alanyl-D-glutamate synthetase (EC 6.3.2.9), encoded by SA21266_RS10895. MetaNetX MNXR5205.
- meso-2,6-Diaminoheptanedioate + ATP + UDP-N-acetylmuramoyl-L-alanyl-D-glutamate → ADP + H+ + phosphate + UDP-N-acetylmuramoyl-L-alanyl-D-gamma-glutamyl-meso-2,6-diaminopimelate in the cytosol. UDP-N-acetylmuramoyl-L-alanyl-D-glutamyl-meso-2,6-diaminopimelate synthetase (EC 6.3.2.13), no gene assigned. MetaNetX MNXR5186.
- D-Alanyl-D-alanine + ATP + UDP-N-acetylmuramoyl-L-alanyl-D-gamma-glutamyl-meso-2,6-diaminopimelate → ADP + H+ + phosphate + UDP-N-acetylmuramoyl-L-alanyl-D-glutamyl-meso-2,6-diaminopimeloyl-D-alanyl-D-alanine in the cytosol. UDP-N-acetylmuramoyl-L-alanyl-D-glutamyl-meso-2,6-diaminopimeloyl-D-alanyl-D-alanine synthetase (EC 6.3.2.15), no gene assigned. MetaNetX MNXR5251.
- Farnesyl diphosphate + 8 Isopentenyl diphosphate → 8 Diphosphate + Undecaprenyl diphosphate in the cytosol. Undecaprenyl diphosphate synthase (EC 2.5.1.31), no gene assigned. MetaNetX MNXR55990.
- 2-Octaprenyl-6-methoxy-1,4-benzoquinone + S-Adenosyl-L-methionine → 2-Octaprenyl-3-methyl-6-methoxy-1,4-benzoquinone + S-Adenosyl-L-homocysteine + H+ in the cytosol. URFGTT (EC 2.1.1.-), encoded by 904747.3.1074_13.peg or 904747.3.555_14.peg. MetaNetX MNXR56039.

Genes: SA21266_RS14405, SA21266_RS12180, SA21266_RS12200, SA21266_RS12185, SA21266_RS04700, 904747.3.382_5_4.peg, SA21266_RS10270, SA21266_RS09985, SA21266_RS18055, SA21266_RS11775, SA21266_RS10900, SA21266_RS08630, SA21266_RS09475, 904747.3.1997_3.peg, 904747.3.224_3.peg, SA21266_RS04950, SA21266_RS13810, SA21266_RS13815, SA21266_RS17570, SA21266_RS15695, SA21266_RS04695, SA21266_RS15690, SA21266_RS04690, SA21266_RS06885, SA21266_RS10895, SA21266_RS08700, SA21266_RS14450, SA21266_RS14740, 904747.3.1074_13.peg, 904747.3.555_14.peg

Subsystem: Cell wall biosynthesis